Bifidobacterium longum DJO10A (maitevs/proyecto_redes): Fructose and mannose metabolism
Organism: Bifidobacterium longum DJO10A
6 reactions and 4 genes.
The model file names no subsystems; reactions are grouped by the subsystem or pathway that their identifiers have in BiGG, VMH, KEGG or MetaCyc, so a group may be only a fragment of its pathway.

1. D-Sorbitol Dehydrogenase (D-Fructose Producing) (SBTD_D2), EC 1.1.1.14, 1.1.1.15
   NAD+ + D-glucitol => D-Fructose + H+ + NADH  (cytosol)
   Genes: 6666666.58915.peg.1757

2. D-Fructose-6-phosphate D-erythrose-4-phosphate-lyase (F6PE4PL)
   D-Fructose 6-phosphate + phosphate => Acetyl phosphate + D-Erythrose 4-phosphate + H2O  (cytosol)
   Genes: 6666666.58915.peg.737

3. Alpha-galactosidase (EC 3.2.1.22) (MANA4)
   H2O + Mannotriose (beta-1,4) <=> D-Galactose + Melibiose  (cytosol)
   Genes: 6666666.58915.peg.1530

4. D-Fructose 1-Phosphate D-Glyceraldehyde-3-Phosphate-Lyase (FBA2), EC 4.1.2.13
   D-Fructose 1-phosphate <=> Dihydroxyacetone phosphate + D-Glyceraldehyde  (cytosol)
   Genes: 6666666.58915.peg.1394

5. D-Turanose transport via ABC system (TURANabc)
   ATP-energy [cytosol] + H2O [cytosol] + D-Turanose [extracellular] => ADP [cytosol] + H+ [cytosol] + phosphate [cytosol] + D-Turanose [cytosol]

6. D-Turanose degradation (TURAN_DEG)
   H2O + D-Turanose => D-Fructose + D-glucose  (cytosol)

Genes: 6666666.58915.peg.1757, 6666666.58915.peg.737, 6666666.58915.peg.1530, 6666666.58915.peg.1394